Glycine, serine, alanine, and threonine metabolism in Curtobacterium flaccumfaciens UCD AKU
Subsystem of AGORA2 Curtobacterium flaccumfaciens UCD AKU, a genome-scale metabolic model of Curtobacterium flaccumfaciens UCD AKU, version 2.01. It holds 18 reactions and 24 genes.

- L-aspartate + ATP => 4-Phospho-L-aspartate + ADP in the cytosol. aspartate kinase, irreversible, encoded by 1292022.3.1682.peg.
- L-Aspartate 4-semialdehyde + NADP+ + phosphate <=> 4-Phospho-L-aspartate + H+ + NADPH in the cytosol. aspartate-semialdehyde dehydrogenase (EC 1.2.1.11), encoded by 1292022.3.1683_2.peg.
- Choline + NAD+ => betaine aldehyde + H+ + NADH in the cytosol. choline dehydrogenase (EC 1.1.1.-, 1.1.1.1), encoded by g.31863.CDS.947 or g.31863.CDS.615 or g.31863.CDS.2308 or g.31863.CDS.116.
- L-homoserine + NAD+ <=> L-Aspartate 4-semialdehyde + H+ + NADH in the cytosol. homoserine dehydrogenase (NADH) (EC 1.1.1.3), encoded by 1292022.3.3175.peg.
- L-homoserine + NADP+ <=> L-Aspartate 4-semialdehyde + H+ + NADPH in the cytosol. homoserine dehydrogenase (NADPH) (EC 1.1.1.3), encoded by 1292022.3.3175.peg.
- ATP + L-homoserine => ADP + H+ + O-phosphonato-L-homoserine(2-) in the cytosol. homoserine kinase (EC 2.7.1.39), encoded by 1292022.3.3173_6.peg.
- H2O + O-phosphonato-L-homoserine(2-) => phosphate + L-threonine in the cytosol. Threonine Synthase (EC 4.2.3.1), encoded by 1292022.3.3174.peg.
- L-threonine <=> Acetaldehyde + Glycine in the cytosol. Threonine Aldolase (EC 4.1.2.5), encoded by 1292022.3.2966.peg.
- Glycine + H+ + Lipoylprotein => S-Aminomethyldihydrolipoylprotein + CO2 in the cytosol. glycine-cleavage complex (EC 1.4.4.2), encoded by g.31863.CDS.3165.
- S-Aminomethyldihydrolipoylprotein + 5,6,7,8-Tetrahydrofolate => Dihydrolipolprotein + 5,10-Methylenetetrahydrofolate + Ammonium in the cytosol. glycine cleavage complex (EC 2.1.2.10), encoded by (g.31863.CDS.3019 and g.31863.CDS.2976) or g.31863.CDS.1641.
- Dihydrolipolprotein + NAD+ => H+ + Lipoylprotein + NADH in the cytosol. glycine-cleavage complex (EC 1.8.1.4), encoded by (g.31863.CDS.3165 and g.31863.CDS.2976) or (g.31863.CDS.2976 and unknown genes.
- L-threonine => 2-Oxobutanoate + Ammonium in the cytosol. L-Threonine Deaminase (EC 4.3.1.19), encoded by 1292022.3.2838_1.peg.
- 3-Phospho-D-glycerate + NAD+ <=> 3-phosphonatooxypyruvate(3-) + H+ + NADH in the cytosol. 3-Phospho-D-glycerateNAD+ 2-oxidoreductase (EC 1.1.1.95), encoded by 1292022.3.1856.peg or 1292022.3.2361.peg or 1292022.3.2796.peg.
- 3-phosphonatooxypyruvate(3-) + L-glutamate => 2-Oxoglutarate + O-Phospho-L-serine in the cytosol. Phosphoserine Transaminase (EC 2.6.1.52), encoded by 1292022.3.1043_2.peg.
- H2O + O-Phospho-L-serine => phosphate + L-serine in the cytosol. Phosphoserine Phosphatase (L-Serine) (EC 3.1.3.3), encoded by 1292022.3.190_4.peg or 1292022.3.3440_4.peg.
- Hydrogen sulfide + L-serine => L-cysteine + H2O in the cytosol. L-Serine hydro-lyase (adding homocysteine), encoded by g.31863.CDS.1057.
- L-serine + 5,6,7,8-Tetrahydrofolate => Glycine + H2O + 5,10-Methylenetetrahydrofolate in the cytosol. glycine hydroxymethyltransferase, encoded by 1292022.3.1110.peg.
- Pyruvate + L-serine <=> L-alanine + 3-hydroxypyruvate in the cytosol. serine-pyruvate aminotransferase (EC 2.6.1.51), encoded by g.31863.CDS.1239 and g.31863.CDS.1239.